ArabidopsisJuvenileLeafModel (emilpaulitz/PCM): Histidine metabolism/Biosynthesis of alkaloids derived from histidine and purine
Organism: Arabidopsis thaliana
13 reactions and 12 genes.

reaction | equation | compartment | EC | gene rule | PMID
Histidinol-phosphate aminotransferase | L-histidinol-phosphate + alpha-ketoglutarate <-> imidazole acetol-phosphate + L-glutamate | plastid | 2.6.1.9 | HPA1 [AT5G10330] or HISN6B [AT1G71920] | -
L-histidine carboxy-lyase (histamine-forming) | L-histidine -> 1H-Imidazole-4-ethanamine + CO2 | cytoplasm | 4.1.1.22 | AAS [AT2G20340] or EMB1075 [AT1G43710] | -
L-histidine carboxy-lyase (histamine-forming) | L-histidine -> 1H-Imidazole-4-ethanamine + CO2 | mitochondrion | 4.1.1.22 | AAS [AT2G20340] or EMB1075 [AT1G43710] | -
ATP phosphoribosyltransferase | ATP + 5-phosphoribosyl 1-pyrophosphate -> diphosphate + phosphoribosyl-ATP | plastid | 2.4.2.17 | ATP-PRT1 [AT1G58080] or ATP-PRT2 [AT1G09795] | -
Phosphoribosyl-ATP pyrophosphatase | H2O + phosphoribosyl-ATP -> phosphoribosyl-AMP + diphosphate | plastid | 3.6.1.31 | AT-IE [AT1G31860] | -
Phosphoribosyl-AMP cyclohydrolase | phosphoribosyl-AMP + H2O -> phosphoribosylformiminoAICAR-phosphate | plastid | 3.5.4.19 | AT-IE [AT1G31860] | -
N-(5'-phospho-D-ribosylformimino)-5-amino-1-(5''-phosphoribosyl)-4- imidazole carboxamide isomerase | phosphoribosylformiminoAICAR-phosphate -> phosphoribulosylformimino-AICAR-P | plastid | 5.3.1.16 | APG10 [AT2G36230] | -
GLUTAMIDOTRANS-RXN | L-glutamine + phosphoribulosylformimino-AICAR-P -> L-glutamate + D-erythro-imidazole-glycerol-phosphate + AICAR | plastid | 2.4.2.- | AT-HF [AT4G26900] | -
Imidazoleglycerol-phosphate dehydratase | D-erythro-imidazole-glycerol-phosphate -> H2O + imidazole acetol-phosphate | plastid | 4.2.1.19 | IGPD [AT3G22425] or HISN5B [AT4G14910] | -
Histidinol-phosphatase | H2O + L-histidinol-phosphate -> histidinol + phosphate + 3 H+ | plastid | 3.1.3.15 | - | -
Histidinol dehydrogenase | histidinol + NAD+ -> histidinal + H+ + NADH | plastid | 1.1.1.23 | HDH [AT5G63890] | -
Histidinol dehydrogenase | H2O + histidinal + NAD+ -> L-histidine + H+ + NADH | plastid | 1.1.1.23 | HDH [AT5G63890] | -
L-histidine carboxy-lyase (histamine-forming) | L-histidine -> CO2 + 1H-Imidazole-4-ethanamine | plastid | 4.1.1.22 | AAS [AT2G20340] or EMB1075 [AT1G43710] | -

Genes: APG10, AT-IE, IGPD, HISN5B, HPA1, HISN6B, AT-HF, AAS, EMB1075, HDH, ATP-PRT1, ATP-PRT2